Path2Models BMID000000141335: Aminobenzoate degradation
Organism: Lactobacillus reuteri (strain JCM 1112)
3 reactions and 3 genes.
The model assigns no subsystems; reactions are grouped by the KEGG pathway of their KEGG reaction, so a group may be only a fragment of its pathway. Arrows are two-way because the pipeline did not curate directions.

- H2O + 4-nitrophenyl phosphate <-> H(+) + 4-nitrophenolate + phosphate in the intracellular. 4-Nitrophenyl phosphate phosphohydrolase (EC 3.1.3.1, 3.1.3.2, 3.1.3.41), encoded by LAR_0546. KEGG R03024.
- H2O + Benzoyl phosphate <-> 2 H(+) + benzoate + phosphate in the intracellular. Benzoyl phosphate phosphohydrolase (EC 3.6.1.7), encoded by LAR_1155. KEGG R01421.
- CoA + 3-hydroxy-5- oxohexanoyl-CoA <-> acetyl-CoA(4-) + (S)-3-hydroxybutanoyl-CoA(4-) in the intracellular. R07833 (EC 2.3.1.-), encoded by LAR_1788. KEGG R07833.